One subsystem of Path2Models BMID000000142320, a genome-scale metabolic model of Bdellovibrio bacteriovorus str. Tiberius: 1 reaction and 1 gene.
The model assigns no subsystems; reactions are grouped by the KEGG pathway of their KEGG reaction, so a group may be only a fragment of its pathway. Arrows are two-way because the pipeline did not curate directions.

- H(+) + malonyl-CoA(5-) + ADP + phosphate <=> acetyl-CoA(4-) + ATP + bicarbonate in the intracellular. Acetyl-CoA:carbon-dioxide ligase (ADP-forming) (EC 6.4.1.2), encoded by Bdt_3728.

Subsystem: Tetracycline biosynthesis